One subsystem of AGORA2 Escherichia coli P0305260 11, a genome-scale metabolic model of Escherichia coli P0305260 11, version 2.01: 10 reactions and 8 genes.

- Acetyl-CoA + Butanoyl-CoA <=> 3-Oxohexanoyl-CoA + Coenzyme A in the cytosol. acetyl-CoA C-acyltransferase (butanoyl-CoA) (r) (EC 2.3.1.16), encoded by (ECP030526011_RS12175 or ECP030526011_RS20630 or ECP030526011_RS12795) or (ECP030526011_RS20630 or ECP030526011_RS15220 or ECP030526011_RS12795 or ECP030526011_RS12175).
- Acetyl-CoA + Hexanoyl-CoA (n-C6:0CoA) <=> 3-Oxooctanoyl-CoA + Coenzyme A in the cytosol. acetyl-CoA C-acyltransferase (hexanoyl-CoA) (r) (EC 2.3.1.16), encoded by ECP030526011_RS20630 or ECP030526011_RS12795 or ECP030526011_RS12175.
- Acetyl-CoA + Octanoyl-CoA (n-C8:0CoA) <=> 3-Oxodecanoyl-CoA + Coenzyme A in the cytosol. acetyl-CoA C-acyltransferase (octanoyl-CoA) (r) (EC 2.3.1.16), encoded by ECP030526011_RS12175 or ECP030526011_RS12795 or ECP030526011_RS20630.
- Acetyl-CoA + Decanoyl-CoA (n-C10:0CoA) <=> 3-Oxododecanoyl-CoA + Coenzyme A in the cytosol. acetyl-CoA C-acyltransferase (decanoyl-CoA) (r) (EC 2.3.1.16), encoded by ECP030526011_RS12175 or ECP030526011_RS20630 or ECP030526011_RS12795.
- Acetyl-CoA + Dodecanoyl-CoA (n-C12:0CoA) <=> 3-Oxotetradecanoyl-CoA + Coenzyme A in the cytosol. acetyl-CoA C-acyltransferase (dodecanoyl-CoA) (r) (EC 2.3.1.16), encoded by ECP030526011_RS12795 or ECP030526011_RS20630 or ECP030526011_RS12175.
- Acetyl-CoA + Tetradecanoyl-CoA (n-C14:0CoA) <=> 3-oxopalmitoyl-CoA(4-) + Coenzyme A in the cytosol. acetyl-CoA C-acyltransferase (tetradecanoyl-CoA) (r) (EC 2.3.1.16), encoded by ECP030526011_RS12175 or ECP030526011_RS20630 or ECP030526011_RS12795.
- acyl carrier protein + Acetyl-CoA <=> Acetyl-ACP + Coenzyme A in the cytosol. Acetyl Coenzyme A Acp Transacylase (EC 2.3.1.38), encoded by ECP030526011_RS06070 and ECP030526011_RS06090.
- gamma-butyrobetainyl-CoA + Nicotinamide adenine dinucleotide <=> crotonobetainyl-CoA + proton + Nicotinamide adenine dinucleotide - reduced in the cytosol. Butyrobetainyl-CoA conversion to crotonobetainyl-CoA, no gene assigned.
- L-Carnitine + crotonobetainyl-CoA <=> L-Carnitinyl-CoA + crotonobetaine in the cytosol. crotonobetainyl-CoA: carnitine CoA transferase (EC 2.8.3.21), encoded by ECP030526011_RS00140.
- acyl carrier protein + Malonyl-CoA <=> Coenzyme A + Malonyl-[acyl-carrier protein] in the cytosol. Malonyl Coenzyme A-Acp Transacylase (EC 2.3.1.85), encoded by ECP030526011_RS06075.

Subsystem: Fatty acid oxidation